Exchange and demand reactions in Klebsiella pneumoniae VAKPC270
Subsystem of AGORA2 Klebsiella pneumoniae VAKPC270, a genome-scale metabolic model of Klebsiella pneumoniae VAKPC270, version 2.01. It holds 2 reactions.

Boundary reactions, cytoplasm, leaves the system: N-Methyl-2-oxoglutaramate.
Boundary reactions, extracellular, both ways: mucolactone.